A KEGG organism pathway
Organism: Sphingobacterium sp. CZ-2 (Prokaryotes > Bacteria > Bacteroidota > Sphingobacterium)
Genes are placed on KEGG's reference pathway by orthology. The organism may not use every step.

## Reaction sequence 1
1) Acetyl-CoA + Oxaloacetate <=> Citrate. Citrate + CoA <=> Acetyl-CoA + H2O + Oxaloacetate (R00351, EC 2.3.3.1, 2.3.3.5). Catalysed by citrate synthase: E3D81_02050; 2-methylcitrate synthase: prpC (E3D81_13880).
2) Citrate <=> Isocitrate. Citrate <=> cis-Aconitate + H2O (R01325, EC 4.2.1.3). Catalysed by aconitate hydratase A / 2-methylisocitrate dehydratase: E3D81_05605. Then: Isocitrate <=> cis-Aconitate + H2O (R01900, EC 4.2.1.3). Catalysed by aconitate hydratase A / 2-methylisocitrate dehydratase: E3D81_05605. Alternatively: Citrate <=> Isocitrate (R01324, EC 4.2.1.3). Catalysed by aconitate hydratase A / 2-methylisocitrate dehydratase: E3D81_05605.
3) Isocitrate => 2-Oxoglutarate. Isocitrate + NADP+ <=> Oxalosuccinate + NADPH + H+ (R01899, EC 1.1.1.42). Catalysed by isocitrate dehydrogenase: E3D81_04215, E3D81_04870. Then: Oxalosuccinate <=> 2-Oxoglutarate + CO2 (R00268, EC 1.1.1.42). Catalysed by isocitrate dehydrogenase: E3D81_04215, E3D81_04870. Alternatively: Isocitrate + NADP+ <=> 2-Oxoglutarate + CO2 + NADPH + H+ (R00267, EC 1.1.1.42). Catalysed by isocitrate dehydrogenase: E3D81_04215, E3D81_04870.
4) 2-Oxoglutarate + Enzyme N6-(lipoyl)lysine => [Dihydrolipoyllysine-residue succinyltransferase] S-succinyldihydrolipoyllysine. 2-Oxoglutarate + Thiamin diphosphate <=> 3-Carboxy-1-hydroxypropyl-ThPP + CO2 (R00621, EC 1.2.4.2). Catalysed by 2-oxoglutarate dehydrogenase E1 component: E3D81_07005. Then: 3-Carboxy-1-hydroxypropyl-ThPP + Enzyme N6-(lipoyl)lysine <=> [Dihydrolipoyllysine-residue succinyltransferase] S-succinyldihydrolipoyllysine + Thiamin diphosphate (R03316, EC 1.2.4.2). Catalysed by 2-oxoglutarate dehydrogenase E1 component: E3D81_07005. Alternatively: 2-Oxoglutarate + Enzyme N6-(lipoyl)lysine <=> [Dihydrolipoyllysine-residue succinyltransferase] S-succinyldihydrolipoyllysine + CO2 (R01700, EC 1.2.4.2). Catalysed by 2-oxoglutarate dehydrogenase E1 component: E3D81_07005.
5) [Dihydrolipoyllysine-residue succinyltransferase] S-succinyldihydrolipoyllysine <=> Succinyl-CoA + Enzyme N6-(dihydrolipoyl)lysine. Succinyl-CoA + Enzyme N6-(dihydrolipoyl)lysine <=> CoA + [Dihydrolipoyllysine-residue succinyltransferase] S-succinyldihydrolipoyllysine (R02570, EC 2.3.1.61). Catalysed by 2-oxoglutarate dehydrogenase E2 component (dihydrolipoamide succinyltransferase): odhB (E3D81_07010), E3D81_07850.
6) Enzyme N6-(dihydrolipoyl)lysine <=> Enzyme N6-(lipoyl)lysine. Enzyme N6-(dihydrolipoyl)lysine + NAD+ <=> Enzyme N6-(lipoyl)lysine + NADH + H+ (R07618, EC 1.8.1.4). Catalysed by dihydrolipoyl dehydrogenase: lpdA (E3D81_02870), lpdA (E3D81_02885).
7) Succinyl-CoA <=> Succinate. ATP + Succinate + CoA <=> ADP + Orthophosphate + Succinyl-CoA (R00405, EC 6.2.1.5). Catalysed by succinyl-CoA synthetase alpha subunit: sucD (E3D81_08000); succinyl-CoA synthetase beta subunit: sucC (E3D81_02390). Alternatively: Succinyl-CoA + Acetate <=> Acetyl-CoA + Succinate (R10343, EC 2.8.3.18). Catalysed by succinyl-CoA:acetate CoA-transferase: E3D81_07975.
8) Succinate <=> Fumarate. Quinone + Succinate <=> Hydroquinone + Fumarate (R02164, EC 1.3.5.1). Catalysed by succinate dehydrogenase flavoprotein subunit: E3D81_02495; succinate dehydrogenase iron-sulfur subunit: E3D81_02500; succinate dehydrogenase cytochrome b subunit: E3D81_02490.
9) Fumarate <=> (S)-Malate. (S)-Malate <=> Fumarate + H2O (R01082, EC 4.2.1.2). Catalysed by fumarate hydratase, class II: fumC (E3D81_14555).
10) (S)-Malate => Oxaloacetate. (S)-Malate + NAD+ <=> Oxaloacetate + NADH + H+ (R00342, EC 1.1.1.37). Catalysed by malate dehydrogenase: E3D81_11855. Alternatively: (S)-Malate + Quinone <=> Oxaloacetate + Hydroquinone (R00361, EC 1.1.5.4). Catalysed by malate dehydrogenase (quinone): E3D81_13250.

## Reaction sequence 2
1) Pyruvate + Thiamin diphosphate => 2-(alpha-Hydroxyethyl)thiamine diphosphate. Pyruvate + Thiamin diphosphate <=> 2-(alpha-Hydroxyethyl)thiamine diphosphate + CO2 (R00014, EC 1.2.4.1). Catalysed by pyruvate dehydrogenase E1 component subunit alpha: pdhA (E3D81_02780); pyruvate dehydrogenase E1 component subunit beta: E3D81_00190.
2) 2-(alpha-Hydroxyethyl)thiamine diphosphate + Enzyme N6-(lipoyl)lysine <=> [Dihydrolipoyllysine-residue acetyltransferase] S-acetyldihydrolipoyllysine + Thiamin diphosphate (R03270, EC 1.2.4.1). Catalysed by pyruvate dehydrogenase E1 component subunit alpha: pdhA; pyruvate dehydrogenase E1 component subunit beta: E3D81_00190.
3) [Dihydrolipoyllysine-residue acetyltransferase] S-acetyldihydrolipoyllysine <=> Acetyl-CoA + Enzyme N6-(dihydrolipoyl)lysine. Acetyl-CoA + Enzyme N6-(dihydrolipoyl)lysine <=> CoA + [Dihydrolipoyllysine-residue acetyltransferase] S-acetyldihydrolipoyllysine (R02569, EC 2.3.1.12). Catalysed by pyruvate dehydrogenase E2 component (dihydrolipoyllysine-residue acetyltransferase): E3D81_02775.
* Alternative to steps 1-3: Pyruvate => Acetyl-CoA. Pyruvate + CoA + NAD+ <=> Acetyl-CoA + CO2 + NADH + H+ (R00209, EC 1.2.1.104). Catalysed by pyruvate dehydrogenase E1 component subunit alpha: pdhA; pyruvate dehydrogenase E1 component subunit beta: E3D81_00190; dihydrolipoyl dehydrogenase: lpdA; pyruvate dehydrogenase E2 component (dihydrolipoyllysine-residue acetyltransferase): E3D81_02775.
4) Enzyme N6-(dihydrolipoyl)lysine <=> Enzyme N6-(lipoyl)lysine. Reaction R07618 (lpdA), as in step 6 of reaction sequence 1.

## Further reactions
* Oxaloacetate => Phosphoenolpyruvate. ATP + Oxaloacetate <=> ADP + Phosphoenolpyruvate + CO2 (R00341, EC 4.1.1.49). Catalysed by phosphoenolpyruvate carboxykinase (ATP): pckA (E3D81_12185).

This pathway is Citrate cycle (TCA cycle) - Sphingobacterium sp. CZ-2.
KEGG pathway sphz00020
Class: Metabolism > Carbohydrate metabolism

## Modules complete in this genome
* Citrate cycle, first carbon oxidation, oxaloacetate => 2-oxoglutarate (M00010)
* Citrate cycle, second carbon oxidation, 2-oxoglutarate => oxaloacetate (M00011)
* Gluconeogenesis, oxaloacetate => fructose-6P (M00003)
* Citrate cycle (TCA cycle, Krebs cycle) (M00009)
* Pyruvate oxidation, pyruvate => acetyl-CoA (M00307)
* Methylcitrate cycle (M00982)
